451.12 (emmamglass/PATHGENN): Sulfur metabolism
Organism: Legionella micdadei
3 reactions and 6 genes.
The model file names no subsystems; reactions are grouped by the subsystem or pathway that their identifiers have in BiGG, VMH, KEGG or MetaCyc, so a group may be only a fragment of its pathway.
The model names genes by KEGG entries, such as abri:DFR85_03375. These are probably homologs, not this organism's own genes.

1. thiosulfate:6-decylubiquinone oxidoreductase (rxn04961_c), EC 1.8.5.2
   Decylubiquinone + 2 H2S2O3 ⇌ Decylubiquinol + Tetrathionate  (cytosol)
   Genes: abri:DFR85_03375

2. hydrogen-sulfide:flavocytochrome c oxidoreductase (rxn16341_c), EC 1.8.2.3
   2 Cytochrome c3+ + H2S ⇌ S + H+ + 2 Cytochrome c2+  (cytosol)
   Genes: magq:MGMAQ_1799

3. thiosulfate:cyanide sulfurtranserase (rxn01416_c), EC 2.8.1.1
   HCN + H2S2O3 ⇌ Thiocyanate + H+ + Sulfite  (cytosol)
   Genes: ipo:Ilyop_2771 or ppis:B1L02_02475 or mara:D0851_11880 or fha:CDV26_00945

Genes: abri:DFR85_03375, magq:MGMAQ_1799, ipo:Ilyop_2771, ppis:B1L02_02475, mara:D0851_11880, fha:CDV26_00945